Genome-scale model of Yarrowia lipolytica W29 (yhong075-sketch/iyali26_gem): Transport, ER membrane
Organism: Yarrowia lipolytica
53 reactions.

1. laurate transport, cytoplasm-ER membrane
   laurate [cytoplasm] <=> laurate [ER membrane]

2. myristate transport, cytoplasm-ER membrane
   myristate [cytoplasm] <=> myristate [ER membrane]

3. palmitate transport, cytoplasm-ER membrane
   palmitate [cytoplasm] <=> palmitate [ER membrane]

4. palmitoleate transport, cytoplasm-ER membrane
   palmitoleate [cytoplasm] <=> palmitoleate [ER membrane]

5. stearate transport, cytoplasm-ER membrane
   stearate [cytoplasm] <=> stearate [ER membrane]

6. oleate transport, cytoplasm-ER membrane
   oleate [cytoplasm] <=> oleate [ER membrane]

7. malonyl-CoA transport, cytoplasm-ER membrane
   malonyl-CoA [cytoplasm] <=> malonyl-CoA [ER membrane]

8. lauroyl-CoA transport, cytoplasm-ER membrane
   lauroyl-CoA [cytoplasm] <=> lauroyl-CoA [ER membrane]

9. myristoyl-CoA transport, cytoplasm-ER membrane
   myristoyl-CoA [cytoplasm] <=> myristoyl-CoA [ER membrane]

10. palmitoyl-CoA transport, cytoplasm-ER membrane
   palmitoyl-CoA [cytoplasm] <=> palmitoyl-CoA [ER membrane]

11. palmitoleoyl-CoA transport, cytoplasm-ER membrane
   palmitoleoyl-CoA [cytoplasm] <=> palmitoleoyl-CoA [ER membrane]

12. stearoyl-CoA transport, cytoplasm-ER membrane, EC 3.6.3.47
   stearoyl-CoA [cytoplasm] <=> stearoyl-CoA [ER membrane]

13. oleoyl-CoA transport, cytoplasm-ER membrane
   oleoyl-CoA [cytoplasm] <=> oleoyl-CoA [ER membrane]

14. icosanoyl-CoA transport, cytoplasm-ER membrane
   icosanoyl-CoA [cytoplasm] <=> icosanoyl-CoA [ER membrane]

15. docosanoyl-CoA transport, cytoplasm-ER membrane
   docosanoyl-CoA [cytoplasm] <=> docosanoyl-CoA [ER membrane]

16. tetracosanoyl-CoA transport, cytoplasm-ER membrane
   tetracosanoyl-CoA [cytoplasm] <=> tetracosanoyl-CoA [ER membrane]

17. hexacosanoyl-CoA transport, cytoplasm-ER membrane
   hexacosanoyl-CoA [cytoplasm] <=> hexacosanoyl-CoA [ER membrane]

18. H+ transport, cytoplasm-ER membrane
   H+_p+1 [cytoplasm] <=> H+_p+1 [ER membrane]

19. H2O transport, cytoplasm-ER membrane
   H2O [cytoplasm] <=> H2O [ER membrane]

20. CO2 transport, cytoplasm-ER membrane
   CO2 [cytoplasm] <=> CO2 [ER membrane]

21. coenzyme A transport, cytoplasm-ER membrane
   CoA [cytoplasm] <=> CoA [ER membrane]

22. NADPH transport, cytoplasm-ER membrane
   NADPH [cytoplasm] <=> NADPH [ER membrane]

23. NADP(+) transport, cytoplasm-ER membrane
   NADP(+)_C21H28N7O17P3 [cytoplasm] <=> NADP(+)_C21H28N7O17P3 [ER membrane]

24. O2 transport, cytoplasm-ER membrane
   oxygen [cytoplasm] <=> oxygen [ER membrane]

25. NADH transport, cytoplasm-ER membrane
   NADH [cytoplasm] <=> NADH [ER membrane]

26. NAD transport, cytoplasm-ER membrane
   NAD [cytoplasm] <=> NAD [ER membrane]

27. glycerol 3-phosphate transport, cytoplasm-ER membrane
   glycerol 3-phosphate [cytoplasm] <=> glycerol 3-phosphate [ER membrane]

28. dihydroxyacetone phosphate transport, cytoplasm-ER membrane
   dihydroxyacetone phosphate [cytoplasm] <=> dihydroxyacetone phosphate [ER membrane]

29. diphosphate transport, cytoplasm-ER membrane
   diphosphate [cytoplasm] <=> diphosphate [ER membrane]

30. phosphate transport, cytoplasm-ER membrane
   phosphate [cytoplasm] <=> phosphate [ER membrane]

31. CTP transport, cytoplasm-ER membrane
   CTP [cytoplasm] <=> CTP [ER membrane]

32. CDP transport, cytoplasm-ER membrane
   CDP [cytoplasm] <=> CDP [ER membrane]

33. CMP transport, cytoplasm-ER membrane
   CMP [cytoplasm] <=> CMP [ER membrane]

34. CDP-ethanolamine transport, cytoplasm-ER membrane
   CDP-ethanolamine [cytoplasm] <=> CDP-ethanolamine [ER membrane]

35. CDP-choline transport, cytoplasm-ER membrane
   CDP-choline [cytoplasm] <=> CDP-choline [ER membrane]

36. ATP transport, cytoplasm-ER membrane
   ATP [cytoplasm] <=> ATP [ER membrane]

37. AMP transport, cytoplasm-ER membrane
   AMP [cytoplasm] <=> AMP [ER membrane]

38. L-serine transport, cytoplasm-ER membrane
   L-serine [cytoplasm] <=> L-serine [ER membrane]

39. myo-inositol transport, cytoplasm-ER membrane
   myo-inositol [cytoplasm] <=> myo-inositol [ER membrane]

40. S-adenosyl-L-methionine transport, cytoplasm-ER membrane
   S-adenosyl-L-methionine [cytoplasm] <=> S-adenosyl-L-methionine [ER membrane]

41. S-adenosyl-L-homocysteine transport, cytoplasm-ER membrane
   S-adenosyl-L-homocysteine [cytoplasm] <=> S-adenosyl-L-homocysteine [ER membrane]

42. episterol transport, cytoplasm-ER membrane
   episterol [cytoplasm] <=> episterol [ER membrane]

43. fecosterol transport, cytoplasm-ER membrane
   fecosterol [cytoplasm] <=> fecosterol [ER membrane]

44. lanosterol transport, cytoplasm-ER membrane
   lanosterol [cytoplasm] <=> lanosterol [ER membrane]

45. ergosterol transport, cytoplasm-ER membrane
   ergosterol [cytoplasm] <=> ergosterol [ER membrane]

46. zymosterol transport, cytoplasm-ER membrane
   zymosterol [cytoplasm] <=> zymosterol [ER membrane]

47. sn-glycero-3-phosphocholine transport, ER membrane-cytoplasm
   sn-glycero-3-phosphocholine [ER membrane] <=> sn-glycero-3-phosphocholine [cytoplasm]

48. phosphatidyl-L-serine transport, ER membrane-cytoplasm
   phosphatidyl-L-serine [ER membrane] <=> phosphatidyl-L-serine [cytoplasm]

49. phosphatidylcholine transport, ER membrane-cytoplasm
   phosphatidylcholine [ER membrane] <=> phosphatidylcholine [cytoplasm]

50. phosphatidylethanolamine transport, ER membrane-cytoplasm
   phosphatidylethanolamine [ER membrane] <=> phosphatidylethanolamine [cytoplasm]

51. triglyceride transport, ER membrane-cytoplasm
   triglyceride [ER membrane] => triglyceride [cytoplasm] Closed in the default model.

52. 1-phosphatidyl-1D-myo-inositol transport, cytoplasm-ER membrane
   1-phosphatidyl-1D-myo-inositol [cytoplasm] <=> 1-phosphatidyl-1D-myo-inositol [ER membrane]

53. linoleoyl-CoA transport, cytoplasm-ER membrane
   linoleoyl-CoA [cytoplasm] <=> linoleoyl-CoA [ER membrane]